One subsystem of blankName (saracardoso/Metabolic_Models), a genome-scale metabolic model of Homo sapiens: 4034 reactions and 586 genes (part 6 of 20).

- methionine [cytosol] + tyrosine [extracellular] <-> methionine [extracellular] + tyrosine [cytosol]. MAR05514, encoded by SLC7A5. PMID 14770309, 14770310.
- methionine [cytosol] + proline [extracellular] <-> methionine [extracellular] + proline [cytosol]. MAR05517, encoded by SLC7A5. PMID 14770309, 14770310.
- methionine [cytosol] + valine [extracellular] <-> methionine [extracellular] + valine [cytosol]. MAR05519, encoded by SLC7A5. PMID 14770309, 14770310.
- methionine [cytosol] + threonine [extracellular] <-> methionine [extracellular] + threonine [cytosol]. MAR05520, encoded by SLC7A5. PMID 14770309, 14770310.
- isoleucine [cytosol] + methionine [extracellular] <-> isoleucine [extracellular] + methionine [cytosol]. MAR05522, encoded by SLC7A5. PMID 14770309, 14770310.
- isoleucine [cytosol] + serine [extracellular] <-> isoleucine [extracellular] + serine [cytosol]. MAR05511, encoded by SLC7A5. PMID 14770309, 14770310.
- isoleucine [cytosol] + tryptophan [extracellular] <-> isoleucine [extracellular] + tryptophan [cytosol]. MAR05532, encoded by SLC7A5 or ABCA1. PMID 14770309, 14770310.
- isoleucine [cytosol] + phenylalanine [extracellular] <-> isoleucine [extracellular] + phenylalanine [cytosol]. MAR05541, encoded by SLC7A5 or ABCA1. PMID 14770309, 14770310.
- isoleucine [cytosol] + tyrosine [extracellular] <-> isoleucine [extracellular] + tyrosine [cytosol]. MAR05549, encoded by SLC7A5. PMID 14770309, 14770310.
- isoleucine [cytosol] + leucine [extracellular] <-> isoleucine [extracellular] + leucine [cytosol]. MAR05562, encoded by SLC7A5. PMID 14770309, 14770310.
- isoleucine [cytosol] + proline [extracellular] <-> isoleucine [extracellular] + proline [cytosol]. MAR05567, encoded by SLC7A5. PMID 14770309, 14770310.
- isoleucine [cytosol] + valine [extracellular] <-> isoleucine [extracellular] + valine [cytosol]. MAR05574, encoded by SLC7A5. PMID 14770309, 14770310.
- isoleucine [cytosol] + threonine [extracellular] <-> isoleucine [extracellular] + threonine [cytosol]. MAR05576, encoded by SLC7A5. PMID 14770309, 14770310.
- isoleucine [extracellular] + Na+ [extracellular] + serine [cytosol] -> isoleucine [cytosol] + Na+ [cytosol] + serine [extracellular]. MAR05815, encoded by SLC7A6. PMID 14770309, 14770310.
- isoleucine [cytosol] + Na+ [extracellular] + serine [extracellular] -> isoleucine [extracellular] + Na+ [cytosol] + serine [cytosol]. MAR05646, encoded by SLC7A6 or SLC7A5. PMID 14770309, 14770310.
- isoleucine [extracellular] + methionine [cytosol] + Na+ [extracellular] -> isoleucine [cytosol] + methionine [extracellular] + Na+ [cytosol]. MAR05816, encoded by SLC7A6. PMID 14770309, 14770310.
- isoleucine [cytosol] + methionine [extracellular] + Na+ [extracellular] -> isoleucine [extracellular] + methionine [cytosol] + Na+ [cytosol]. MAR05661, encoded by SLC7A6 or SLC7A5. PMID 14770309, 14770310.
- isoleucine [extracellular] + Na+ [extracellular] + tryptophan [cytosol] -> isoleucine [cytosol] + Na+ [cytosol] + tryptophan [extracellular]. MAR05817, encoded by SLC7A6. PMID 14770309, 14770310.
- isoleucine [cytosol] + Na+ [extracellular] + tryptophan [extracellular] -> isoleucine [extracellular] + Na+ [cytosol] + tryptophan [cytosol]. MAR05676, encoded by SLC7A6 or SLC7A5. PMID 14770309, 14770310.
- isoleucine [extracellular] + Na+ [extracellular] + phenylalanine [cytosol] -> isoleucine [cytosol] + Na+ [cytosol] + phenylalanine [extracellular]. MAR05818, encoded by SLC7A6. PMID 14770309, 14770310.
- isoleucine [cytosol] + Na+ [extracellular] + phenylalanine [extracellular] -> isoleucine [extracellular] + Na+ [cytosol] + phenylalanine [cytosol]. MAR05691, encoded by SLC7A6. PMID 14770309, 14770310.
- isoleucine [extracellular] + Na+ [extracellular] + tyrosine [cytosol] -> isoleucine [cytosol] + Na+ [cytosol] + tyrosine [extracellular]. MAR05819, encoded by SLC7A6. PMID 14770309, 14770310.
- isoleucine [cytosol] + Na+ [extracellular] + tyrosine [extracellular] -> isoleucine [extracellular] + Na+ [cytosol] + tyrosine [cytosol]. MAR05706, encoded by SLC7A6. PMID 14770309, 14770310.
- isoleucine [extracellular] + leucine [cytosol] + Na+ [extracellular] -> isoleucine [cytosol] + leucine [extracellular] + Na+ [cytosol]. MAR05821, encoded by SLC7A6. PMID 14770309, 14770310.
- isoleucine [cytosol] + leucine [extracellular] + Na+ [extracellular] -> isoleucine [extracellular] + leucine [cytosol] + Na+ [cytosol]. MAR05736, encoded by SLC7A6. PMID 14770309, 14770310.
- isoleucine [extracellular] + Na+ [extracellular] + proline [cytosol] -> isoleucine [cytosol] + Na+ [cytosol] + proline [extracellular]. MAR05822, encoded by SLC7A6. PMID 14770309, 14770310.
- isoleucine [cytosol] + Na+ [extracellular] + proline [extracellular] -> isoleucine [extracellular] + Na+ [cytosol] + proline [cytosol]. MAR05751, encoded by SLC7A6. PMID 14770309, 14770310.
- isoleucine [extracellular] + Na+ [extracellular] + valine [cytosol] -> isoleucine [cytosol] + Na+ [cytosol] + valine [extracellular]. MAR05824, encoded by SLC7A6. PMID 14770309, 14770310.
- isoleucine [cytosol] + Na+ [extracellular] + valine [extracellular] -> isoleucine [extracellular] + Na+ [cytosol] + valine [cytosol]. MAR05781, encoded by SLC7A6. PMID 14770309, 14770310.
- isoleucine [extracellular] + Na+ [extracellular] + threonine [cytosol] -> isoleucine [cytosol] + Na+ [cytosol] + threonine [extracellular]. MAR05825, encoded by SLC7A6. PMID 14770309, 14770310.
- isoleucine [cytosol] + Na+ [extracellular] + threonine [extracellular] -> isoleucine [extracellular] + Na+ [cytosol] + threonine [cytosol]. MAR05796, encoded by SLC7A6. PMID 14770309, 14770310.
- isoleucine [extracellular] + lysine [cytosol] + Na+ [extracellular] -> isoleucine [cytosol] + lysine [extracellular] + Na+ [cytosol]. MAR05902, encoded by SLC7A6. PMID 14770309, 14770310.
- isoleucine [cytosol] + lysine [extracellular] -> isoleucine [extracellular] + lysine [cytosol]. MAR05922, encoded by SLC7A9 and SLC7A6 and SLC3A1. PMID 14770309, 14770310.
- isoleucine [extracellular] + Na+ [extracellular] + ornithine [cytosol] -> isoleucine [cytosol] + Na+ [cytosol] + ornithine [extracellular]. MAR05904, encoded by SLC7A6. PMID 14770309, 14770310.
- isoleucine [cytosol] + ornithine [extracellular] -> isoleucine [extracellular] + ornithine [cytosol]. MAR05954, encoded by SLC7A9 and SLC7A6 and SLC3A1. PMID 14770309, 14770310.
- chloride [extracellular] + isoleucine [extracellular] + 2 Na+ [extracellular] -> chloride [cytosol] + isoleucine [cytosol] + 2 Na+ [cytosol]. MAR09594, encoded by SLC6A9 or SLC6A14. Closed in the default model.
- isoleucine [cytosol] + H+ [inner mitochondria] -> H+ [mitochondria] + isoleucine [mitochondria]. MAR05107, no gene assigned. Closed in the default model.
- isoleucine [cytosol] <-> isoleucine [mitochondria]. Transport of Isoleucine, Mitochondrial (EC 1.1.1.42), no gene assigned. PMID 11004451.
- chloride [extracellular] + isoleucine [extracellular] + Na+ [extracellular] -> chloride [cytosol] + isoleucine [cytosol] + Na+ [cytosol]. Iso-Leucine Transport by B0At3, encoded by CLTRN and SLC6A18. Closed in the default model.
- Na+ [extracellular] + ornithine [cytosol] + tryptophan [extracellular] -> Na+ [cytosol] + ornithine [extracellular] + tryptophan [cytosol]. MAR05854, encoded by SLC7A6. PMID 14770309, 14770310.
- ornithine [extracellular] + serine [cytosol] -> ornithine [cytosol] + serine [extracellular]. MAR05942, encoded by SLC7A9 and SLC7A6 and SLC3A1. PMID 14770309, 14770310.
- Na+ [extracellular] + ornithine [cytosol] + phenylalanine [extracellular] -> Na+ [cytosol] + ornithine [extracellular] + phenylalanine [cytosol]. MAR05859, encoded by SLC7A6. PMID 14770309, 14770310.
- methionine [cytosol] + ornithine [extracellular] -> methionine [extracellular] + ornithine [cytosol]. MAR05943, encoded by SLC7A9 and SLC7A6 and SLC3A1. PMID 14770309, 14770310.
- methionine [extracellular] + Na+ [extracellular] + serine [cytosol] -> methionine [cytosol] + Na+ [cytosol] + serine [extracellular]. MAR05650, encoded by SLC7A6 or SLC7A5. PMID 14770309, 14770310.
- methionine [cytosol] + Na+ [extracellular] + serine [extracellular] -> methionine [extracellular] + Na+ [cytosol] + serine [cytosol]. MAR05635, encoded by SLC7A6 or SLC7A5. PMID 14770309, 14770310.
- methionine [extracellular] + Na+ [extracellular] + tryptophan [cytosol] -> methionine [cytosol] + Na+ [cytosol] + tryptophan [extracellular]. MAR05651, encoded by SLC7A6 or SLC7A5. PMID 14770309, 14770310.
- methionine [cytosol] + Na+ [extracellular] + tryptophan [extracellular] -> methionine [extracellular] + Na+ [cytosol] + tryptophan [cytosol]. MAR05666, encoded by SLC7A6 or SLC7A5. PMID 14770309, 14770310.
- methionine [extracellular] + Na+ [extracellular] + phenylalanine [cytosol] -> methionine [cytosol] + Na+ [cytosol] + phenylalanine [extracellular]. MAR05652, encoded by SLC7A6 or SLC7A5. PMID 14770309, 14770310.
- methionine [cytosol] + Na+ [extracellular] + phenylalanine [extracellular] -> methionine [extracellular] + Na+ [cytosol] + phenylalanine [cytosol]. MAR05681, encoded by SLC7A6. PMID 14770309, 14770310.
- methionine [extracellular] + Na+ [extracellular] + tyrosine [cytosol] -> methionine [cytosol] + Na+ [cytosol] + tyrosine [extracellular]. MAR05653, encoded by SLC7A6 or SLC7A5. PMID 14770309, 14770310.
- methionine [cytosol] + Na+ [extracellular] + tyrosine [extracellular] -> methionine [extracellular] + Na+ [cytosol] + tyrosine [cytosol]. MAR05696, encoded by SLC7A6. PMID 14770309, 14770310.
- leucine [cytosol] + methionine [extracellular] + Na+ [extracellular] -> leucine [extracellular] + methionine [cytosol] + Na+ [cytosol]. MAR05655, encoded by SLC7A6 or SLC7A5. PMID 14770309, 14770310.
- leucine [extracellular] + Na+ [extracellular] + serine [cytosol] -> leucine [cytosol] + Na+ [cytosol] + serine [extracellular]. MAR05725, encoded by SLC7A6. PMID 14770309, 14770310.
- leucine [cytosol] + Na+ [extracellular] + serine [extracellular] -> leucine [extracellular] + Na+ [cytosol] + serine [cytosol]. MAR05640, encoded by SLC7A6 or SLC7A5. PMID 14770309, 14770310.
- leucine [extracellular] + methionine [cytosol] + Na+ [extracellular] -> leucine [cytosol] + methionine [extracellular] + Na+ [cytosol]. MAR05726, encoded by SLC7A6. PMID 14770309, 14770310.
- leucine [cytosol] + Na+ [extracellular] + tryptophan [extracellular] -> leucine [extracellular] + Na+ [cytosol] + tryptophan [cytosol]. MAR05670, encoded by SLC7A6 or SLC7A5. PMID 14770309, 14770310.
- leucine [extracellular] + Na+ [extracellular] + tryptophan [cytosol] -> leucine [cytosol] + Na+ [cytosol] + tryptophan [extracellular]. MAR05727, encoded by SLC7A6. PMID 14770309, 14770310.
- leucine [cytosol] + Na+ [extracellular] + phenylalanine [extracellular] -> leucine [extracellular] + Na+ [cytosol] + phenylalanine [cytosol]. MAR05685, encoded by SLC7A6. PMID 14770309, 14770310.
- leucine [extracellular] + Na+ [extracellular] + phenylalanine [cytosol] -> leucine [cytosol] + Na+ [cytosol] + phenylalanine [extracellular]. MAR05728, encoded by SLC7A6. PMID 14770309, 14770310.
- leucine [cytosol] + Na+ [extracellular] + tyrosine [extracellular] -> leucine [extracellular] + Na+ [cytosol] + tyrosine [cytosol]. MAR05700, encoded by SLC7A6. PMID 14770309, 14770310.
- leucine [extracellular] + Na+ [extracellular] + tyrosine [cytosol] -> leucine [cytosol] + Na+ [cytosol] + tyrosine [extracellular]. MAR05729, encoded by SLC7A6. PMID 14770309, 14770310.
- leucine [cytosol] + Na+ [extracellular] + proline [extracellular] -> leucine [extracellular] + Na+ [cytosol] + proline [cytosol]. MAR05746, encoded by SLC7A6. PMID 14770309, 14770310.
- leucine [extracellular] + Na+ [extracellular] + proline [cytosol] -> leucine [cytosol] + Na+ [cytosol] + proline [extracellular]. MAR05731, encoded by SLC7A6. PMID 14770309, 14770310.
- leucine [cytosol] + Na+ [extracellular] + valine [extracellular] -> leucine [extracellular] + Na+ [cytosol] + valine [cytosol]. MAR05776, encoded by SLC7A6. PMID 14770309, 14770310.
- leucine [extracellular] + Na+ [extracellular] + valine [cytosol] -> leucine [cytosol] + Na+ [cytosol] + valine [extracellular]. MAR05733, encoded by SLC7A6. PMID 14770309, 14770310.
- leucine [cytosol] + Na+ [extracellular] + threonine [extracellular] -> leucine [extracellular] + Na+ [cytosol] + threonine [cytosol]. MAR05791, encoded by SLC7A6. PMID 14770309, 14770310.
- leucine [extracellular] + Na+ [extracellular] + threonine [cytosol] -> leucine [cytosol] + Na+ [cytosol] + threonine [extracellular]. MAR05734, encoded by SLC7A6. PMID 14770309, 14770310.
- leucine [cytosol] + lysine [extracellular] -> leucine [extracellular] + lysine [cytosol]. MAR05916, encoded by SLC7A9 and SLC7A6 and SLC3A1. PMID 14770309, 14770310.
- leucine [extracellular] + Na+ [extracellular] + ornithine [cytosol] -> leucine [cytosol] + Na+ [cytosol] + ornithine [extracellular]. MAR05874, encoded by SLC7A6. PMID 14770309, 14770310.
- leucine [cytosol] + ornithine [extracellular] -> leucine [extracellular] + ornithine [cytosol]. MAR05948, encoded by SLC7A9 and SLC7A6 and SLC3A1. PMID 14770309, 14770310.
- chloride [extracellular] + leucine [extracellular] + 2 Na+ [extracellular] -> chloride [cytosol] + leucine [cytosol] + 2 Na+ [cytosol]. MAR09595, encoded by SLC6A9 or SLC6A14. Closed in the default model.
- leucine [cytosol] + H+ [inner mitochondria] -> H+ [mitochondria] + leucine [mitochondria]. MAR05109, no gene assigned. Closed in the default model.
- leucine [cytosol] <-> leucine [mitochondria]. Transport of L-Leucine, Mitochondrial (EC 1.1.1.28), no gene assigned. PMID 11004451.
- L-dopa [extracellular] + leucine [cytosol] -> L-dopa [cytosol] + leucine [extracellular]. Transport of 3, 4-Dihydroxy-L-Phenylalanine by Lat1 in Association with 4F2Hc, Across the Apical Surface of the Membranes, encoded by SLC7A5 and SLC3A2. PMID 19035290, 12634921, 11901210.
- L-dopa [cytosol] <-> L-dopa [extracellular]. MAR08081, encoded by SLC16A10.
- leucine [cytosol] + kynurenine [extracellular] <-> kynurenine [cytosol] + leucine [extracellular]. Transport of L-Kynurenine (EC 5.1.3.1), encoded by SLC43A1.
- kynurenine [extracellular] <-> kynurenine [cytosol]. Transport of L-Kynurenine, encoded by SLC43A1 or SLC43A2.
- chloride [extracellular] + leucine [extracellular] + Na+ [extracellular] -> chloride [cytosol] + leucine [cytosol] + Na+ [cytosol]. Leucine Transport by B0At3, encoded by CLTRN and SLC6A18. Closed in the default model.
- cystine [extracellular] + leucine [cytosol] -> cystine [cytosol] + leucine [extracellular]. Transport of L-Cystine in Exchange of L-Leucine by B0, +At Transporter, encoded by SLC7A9 and SLC3A1. PMID 10958334, 19184091, 18195088, 11546643. Closed in the default model.
- leucine [cytosol] + 3-O-methyldopa [extracellular] <-> 3-O-methyldopa [cytosol] + leucine [extracellular]. Transport of 3-O-Methyldopa, no gene assigned. PMID 2095572.
- 3-O-methyldopa [cytosol] -> 3-O-methyldopa [mitochondria]. Transport of 3-Methoxy-Tyrosine into Mitochondrial, no gene assigned. Closed in the default model.
- H2O + Leucylleucine <-> 2 leucine in the cytosol. Hydrolysis of Leucylleucine, encoded by LAP3. PMID 1908238, 1931152.
- leucine [cytosol] + 3-Methylhistidine [extracellular] -> leucine [extracellular] + 3-Methylhistidine [cytosol]. Transport of Methyl-Histidine by System L Transport (Lat1) (EC 3.1.1.4), no gene assigned. PMID 2506342. Closed in the default model.
- Na+ [cytosol] + 3-Methylhistidine [cytosol] <-> Na+ [extracellular] + 3-Methylhistidine [extracellular]. Transport of Methyl-Histidine by System N Transport (EC 3.1.1.4), no gene assigned. PMID 2506342.
- phenylalanine [cytosol] + 3-Methylhistidine [extracellular] -> phenylalanine [extracellular] + 3-Methylhistidine [cytosol]. Transport of Methyl-Histidine by System L Transport (Lat2) (EC 3.1.1.4), no gene assigned. PMID 2506342. Closed in the default model.
- Na+ [extracellular] + phenylalanine [extracellular] -> Na+ [cytosol] + phenylalanine [cytosol]. MAR05319, encoded by SLC7A2 or SLC38A1 or SLC38A2 or SLC38A4 or SLC7A1 or SLC7A3 or SLC6A19 or SLC6A14. Closed in the default model.
- phenylalanine [cytosol] -> phenylalanine [extracellular]. MAR05082, encoded by (SLC7A8 and SLC3A2) or SLC7A2 or SLC7A5 or SLC16A10 or SLC36A1 or SLC7A1 or SLC43A1 or SLC7A7 or SLC7A3 or SLC43A2. PMID 12930836, 16288981, 911815, 10049700, 10574970, 11389679, 11557028, 11564694, 12824232, 14574404. Closed in the default model.
- phenylalanine [cytosol] + serine [extracellular] <-> phenylalanine [extracellular] + serine [cytosol]. MAR05502, encoded by SLC7A5. PMID 14770309, 14770310.
- phenylalanine [cytosol] + tryptophan [extracellular] <-> phenylalanine [extracellular] + tryptophan [cytosol]. MAR05523, encoded by SLC7A5. PMID 14770309, 14770310.
- phenylalanine [cytosol] + tyrosine [extracellular] <-> phenylalanine [extracellular] + tyrosine [cytosol]. MAR05533, encoded by SLC7A5 or ABCA1. PMID 14770309, 14770310.
- phenylalanine [cytosol] + proline [extracellular] <-> phenylalanine [extracellular] + proline [cytosol]. MAR05536, encoded by SLC7A5 or ABCA1. PMID 14770309, 14770310.
- phenylalanine [cytosol] + valine [extracellular] <-> phenylalanine [extracellular] + valine [cytosol]. MAR05538, encoded by SLC7A5 or ABCA1. PMID 14770309, 14770310.
- phenylalanine [cytosol] + threonine [extracellular] <-> phenylalanine [extracellular] + threonine [cytosol]. MAR05539, encoded by SLC7A5 or ABCA1. PMID 14770309, 14770310.
- Na+ [extracellular] + phenylalanine [extracellular] + serine [cytosol] -> Na+ [cytosol] + phenylalanine [cytosol] + serine [extracellular]. MAR05680, encoded by SLC7A6. PMID 14770309, 14770310.
- Na+ [extracellular] + phenylalanine [cytosol] + serine [extracellular] -> Na+ [cytosol] + phenylalanine [extracellular] + serine [cytosol]. MAR05637, encoded by SLC7A6 or SLC7A5. PMID 14770309, 14770310.
- Na+ [extracellular] + phenylalanine [extracellular] + tryptophan [cytosol] -> Na+ [cytosol] + phenylalanine [cytosol] + tryptophan [extracellular]. MAR05682, encoded by SLC7A6. PMID 14770309, 14770310.
- Na+ [extracellular] + phenylalanine [cytosol] + tryptophan [extracellular] -> Na+ [cytosol] + phenylalanine [extracellular] + tryptophan [cytosol]. MAR05667, encoded by SLC7A6 or SLC7A5. PMID 14770309, 14770310.
- Na+ [extracellular] + phenylalanine [extracellular] + tyrosine [cytosol] -> Na+ [cytosol] + phenylalanine [cytosol] + tyrosine [extracellular]. MAR05683, encoded by SLC7A6. PMID 14770309, 14770310.
- Na+ [extracellular] + phenylalanine [cytosol] + tyrosine [extracellular] -> Na+ [cytosol] + phenylalanine [extracellular] + tyrosine [cytosol]. MAR05698, encoded by SLC7A6. PMID 14770309, 14770310.
- Na+ [extracellular] + phenylalanine [extracellular] + proline [cytosol] -> Na+ [cytosol] + phenylalanine [cytosol] + proline [extracellular]. MAR05686, encoded by SLC7A6. PMID 14770309, 14770310.
- Na+ [extracellular] + phenylalanine [cytosol] + proline [extracellular] -> Na+ [cytosol] + phenylalanine [extracellular] + proline [cytosol]. MAR05743, encoded by SLC7A6. PMID 14770309, 14770310.
- Na+ [extracellular] + phenylalanine [extracellular] + valine [cytosol] -> Na+ [cytosol] + phenylalanine [cytosol] + valine [extracellular]. MAR05688, encoded by SLC7A6. PMID 14770309, 14770310.
- Na+ [extracellular] + phenylalanine [cytosol] + valine [extracellular] -> Na+ [cytosol] + phenylalanine [extracellular] + valine [cytosol]. MAR05773, encoded by SLC7A6. PMID 14770309, 14770310.
- Na+ [extracellular] + phenylalanine [extracellular] + threonine [cytosol] -> Na+ [cytosol] + phenylalanine [cytosol] + threonine [extracellular]. MAR05689, encoded by SLC7A6. PMID 14770309, 14770310.
- Na+ [extracellular] + phenylalanine [cytosol] + threonine [extracellular] -> Na+ [cytosol] + phenylalanine [extracellular] + threonine [cytosol]. MAR05788, encoded by SLC7A6. PMID 14770309, 14770310.
- chloride [extracellular] + 2 Na+ [extracellular] + phenylalanine [extracellular] -> chloride [cytosol] + 2 Na+ [cytosol] + phenylalanine [cytosol]. Transport of L-Phenylalanine by Atb0 Transporter, encoded by SLC6A14. PMID 18195088. Closed in the default model.
- ornithine [extracellular] + phenylalanine [cytosol] -> ornithine [cytosol] + phenylalanine [extracellular]. MAR05945, encoded by SLC7A9 and SLC7A6 and SLC3A1. PMID 14770309, 14770310.
- Na+ [extracellular] + ornithine [cytosol] + tyrosine [extracellular] -> Na+ [cytosol] + ornithine [extracellular] + tyrosine [cytosol]. MAR05864, encoded by SLC7A6. PMID 14770309, 14770310.
- ornithine [extracellular] + tryptophan [cytosol] -> ornithine [cytosol] + tryptophan [extracellular]. MAR05944, encoded by SLC7A9 and SLC7A6 and SLC3A1. PMID 14770309, 14770310.
- Na+ [extracellular] + ornithine [cytosol] + proline [extracellular] -> Na+ [cytosol] + ornithine [extracellular] + proline [cytosol]. MAR05879, encoded by SLC7A6. PMID 14770309, 14770310.
- ornithine [extracellular] + tyrosine [cytosol] -> ornithine [cytosol] + tyrosine [extracellular]. MAR05946, encoded by SLC7A9 and SLC7A6 and SLC3A1. PMID 14770309, 14770310.
- Na+ [extracellular] + ornithine [cytosol] + valine [extracellular] -> Na+ [cytosol] + ornithine [extracellular] + valine [cytosol]. MAR05889, encoded by SLC7A6. PMID 14770309, 14770310.
- ornithine [extracellular] + proline [cytosol] -> ornithine [cytosol] + proline [extracellular]. MAR05949, encoded by SLC7A9 and SLC7A6 and SLC3A1. PMID 14770309, 14770310.
- Na+ [extracellular] + ornithine [cytosol] + threonine [extracellular] -> Na+ [cytosol] + ornithine [extracellular] + threonine [cytosol]. MAR05894, encoded by SLC7A6. PMID 14770309, 14770310.
- ornithine [extracellular] + valine [cytosol] -> ornithine [cytosol] + valine [extracellular]. MAR05951, encoded by SLC7A9 and SLC7A6 and SLC3A1. PMID 14770309, 14770310.
- lysine [mitochondria] + ornithine [cytosol] + H+ [inner mitochondria] -> H+ [mitochondria] + lysine [cytosol] + ornithine [mitochondria]. MAR06301, encoded by SLC25A15 or SLC25A2. PMID 14598172.
- lysine [cytosol] + Na+ [extracellular] + proline [extracellular] -> lysine [extracellular] + Na+ [cytosol] + proline [cytosol]. MAR05877, encoded by SLC7A6. PMID 14770309, 14770310.
- lysine [extracellular] + proline [cytosol] -> lysine [cytosol] + proline [extracellular]. MAR05917, encoded by SLC7A9 and SLC7A6 and SLC3A1. PMID 14770309, 14770310.
- lysine [cytosol] + Na+ [extracellular] + valine [extracellular] -> lysine [extracellular] + Na+ [cytosol] + valine [cytosol]. MAR05887, encoded by SLC7A6. PMID 14770309, 14770310.
- lysine [extracellular] + valine [cytosol] -> lysine [cytosol] + valine [extracellular]. MAR05919, encoded by SLC7A9 and SLC7A6 and SLC3A1. PMID 14770309, 14770310.
- lysine [cytosol] + Na+ [extracellular] + threonine [extracellular] -> lysine [extracellular] + Na+ [cytosol] + threonine [cytosol]. MAR05892, encoded by SLC7A6. PMID 14770309, 14770310.
- lysine [extracellular] + threonine [cytosol] -> lysine [cytosol] + threonine [extracellular]. MAR05920, encoded by SLC7A9 and SLC7A6 and SLC3A1. PMID 14770309, 14770310.
- lysine [cytosol] + ornithine [mitochondria] + H+ [inner mitochondria] -> H+ [mitochondria] + lysine [mitochondria] + ornithine [cytosol]. MAR06302, encoded by SLC25A15 or SLC25A2. PMID 14598172.
- H+ [cytosol] + lysine [mitochondria] -> H+ [mitochondria] + lysine [cytosol]. MAR06321, encoded by SLC25A15 or SLC25A2. PMID 14598172, 8132483.
- lysine [cytosol] -> lysine [peroxisome]. MAR08016, no gene assigned. Closed in the default model.
- lysine [cytosol] <-> lysine [nucleus]. MAR08918, no gene assigned.
- threonine [extracellular] -> threonine [cytosol]. MAR05091, encoded by (SLC7A8 and SLC3A2) or SLC7A2 or SLC7A5 or SLC36A1 or SLC7A10 or SLC7A1 or SLC43A1 or SLC7A7 or SLC7A3 or SLC43A2. PMID 12930836, 16288981, 911815, 10049700, 10574970, 11389679, 11557028, 11564694, 12824232, 14574404. Closed in the default model.
- serine [cytosol] + threonine [extracellular] <-> serine [extracellular] + threonine [cytosol]. MAR05509, encoded by SLC7A5. PMID 14770309, 14770310.
- serine [extracellular] -> serine [cytosol]. MAR05079, encoded by (SLC7A8 and SLC3A2) or SLC7A2 or SLC7A5 or SLC36A1 or SLC7A10 or SLC7A1 or SLC43A1 or SLC7A7 or SLC7A3 or SLC43A2. PMID 12930836, 16288981, 911815, 10049700, 10574970, 11389679, 11557028, 11564694, 12824232, 14574404. Closed in the default model.
- serine [cytosol] + tryptophan [extracellular] <-> serine [extracellular] + tryptophan [cytosol]. MAR05501, encoded by SLC7A5. PMID 14770309, 14770310.
- serine [cytosol] + tyrosine [extracellular] <-> serine [extracellular] + tyrosine [cytosol]. MAR05503, encoded by SLC7A5. PMID 14770309, 14770310.
- proline [cytosol] + serine [extracellular] <-> proline [extracellular] + serine [cytosol]. MAR05506, encoded by SLC7A5. PMID 14770309, 14770310.
- Na+ [extracellular] + proline [extracellular] -> Na+ [cytosol] + proline [cytosol]. MAR05322, encoded by SLC6A7 or SLC6A15 or SLC38A1 or SLC38A2 or SLC38A4 or SLC6A20. PMID 12845534, 10823827, 11452978, 15632147. Closed in the default model.
- proline [cytosol] -> proline [extracellular]. MAR05087, encoded by SLC7A2 or SLC7A8 or SLC7A5 or SLC36A1 or SLC7A1 or SLC43A1 or SLC7A7 or SLC7A3 or SLC43A2. PMID 12930836, 16288981, 911815, 10049700, 10574970, 11389679, 11557028, 11564694, 12824232, 14574404. Closed in the default model.
- proline [cytosol] + tryptophan [extracellular] <-> proline [extracellular] + tryptophan [cytosol]. MAR05527, encoded by SLC7A5 or ABCA1. PMID 14770309, 14770310.
- proline [cytosol] + tyrosine [extracellular] <-> proline [extracellular] + tyrosine [cytosol]. MAR05544, encoded by SLC7A5. PMID 14770309, 14770310.
- proline [cytosol] + valine [extracellular] <-> proline [extracellular] + valine [cytosol]. MAR05564, encoded by SLC7A5. PMID 14770309, 14770310.
- proline [cytosol] + threonine [extracellular] <-> proline [extracellular] + threonine [cytosol]. MAR05565, encoded by SLC7A5. PMID 14770309, 14770310.
- Na+ [extracellular] + proline [extracellular] + serine [cytosol] -> Na+ [cytosol] + proline [cytosol] + serine [extracellular]. MAR05740, encoded by SLC7A6. PMID 14770309, 14770310.
- Na+ [extracellular] + proline [cytosol] + serine [extracellular] -> Na+ [cytosol] + proline [extracellular] + serine [cytosol]. MAR05641, encoded by SLC7A6 or SLC7A5. PMID 14770309, 14770310.
- methionine [cytosol] + Na+ [extracellular] + proline [extracellular] -> methionine [extracellular] + Na+ [cytosol] + proline [cytosol]. MAR05741, encoded by SLC7A6. PMID 14770309, 14770310.
- methionine [extracellular] + Na+ [extracellular] + proline [cytosol] -> methionine [cytosol] + Na+ [cytosol] + proline [extracellular]. MAR05656, encoded by SLC7A6 or SLC7A5. PMID 14770309, 14770310.
- methionine [cytosol] + Na+ [extracellular] + valine [extracellular] -> methionine [extracellular] + Na+ [cytosol] + valine [cytosol]. MAR05771, encoded by SLC7A6. PMID 14770309, 14770310.
- methionine [extracellular] + Na+ [extracellular] + valine [cytosol] -> methionine [cytosol] + Na+ [cytosol] + valine [extracellular]. MAR05658, encoded by SLC7A6 or SLC7A5. PMID 14770309, 14770310.
- methionine [cytosol] + Na+ [extracellular] + threonine [extracellular] -> methionine [extracellular] + Na+ [cytosol] + threonine [cytosol]. MAR05786, encoded by SLC7A6. PMID 14770309, 14770310.
- methionine [extracellular] + Na+ [extracellular] + threonine [cytosol] -> methionine [cytosol] + Na+ [cytosol] + threonine [extracellular]. MAR05659, encoded by SLC7A6 or SLC7A5. PMID 14770309, 14770310.
- methionine [cytosol] -> methionine [mitochondria]. MAR05112, no gene assigned. PMID 911815, 12930836, 16288981. Closed in the default model.
- Na+ [extracellular] + threonine [extracellular] -> Na+ [cytosol] + threonine [cytosol]. MAR05326, encoded by SLC6A15 or SLC38A1 or SLC38A2 or SLC38A4 or SLC6A14. PMID 12845534, 10823827, 11452978, 15632147. Closed in the default model.
- threonine [cytosol] + tryptophan [extracellular] <-> threonine [extracellular] + tryptophan [cytosol]. MAR05530, encoded by SLC7A5 or ABCA1. PMID 14770309, 14770310.
- threonine [cytosol] + valine [extracellular] <-> threonine [extracellular] + valine [cytosol]. MAR05572, encoded by SLC7A5. PMID 14770309, 14770310.
- Na+ [extracellular] + serine [cytosol] + threonine [extracellular] -> Na+ [cytosol] + serine [extracellular] + threonine [cytosol]. MAR05785, encoded by SLC7A6 or SLC1A5 or SLC1A4. PMID 14770309, 14770310.
- serine [cytosol] + valine [extracellular] <-> serine [extracellular] + valine [cytosol]. MAR05508, encoded by SLC7A5. PMID 14770309, 14770310.
- Na+ [extracellular] + serine [extracellular] + tryptophan [cytosol] -> Na+ [cytosol] + serine [cytosol] + tryptophan [extracellular]. MAR05636, encoded by SLC7A6 or SLC7A5. PMID 14770309, 14770310.
- Na+ [extracellular] + serine [cytosol] + tryptophan [extracellular] -> Na+ [cytosol] + serine [extracellular] + tryptophan [cytosol]. MAR05665, encoded by SLC7A6 or SLC7A5. PMID 14770309, 14770310.
- Na+ [extracellular] + serine [extracellular] + tyrosine [cytosol] -> Na+ [cytosol] + serine [cytosol] + tyrosine [extracellular]. MAR05638, encoded by SLC7A6 or SLC7A5. PMID 14770309, 14770310.
- Na+ [extracellular] + serine [cytosol] + tyrosine [extracellular] -> Na+ [cytosol] + serine [extracellular] + tyrosine [cytosol]. MAR05695, encoded by SLC7A6. PMID 14770309, 14770310.
- Na+ [extracellular] + serine [extracellular] + valine [cytosol] -> Na+ [cytosol] + serine [cytosol] + valine [extracellular]. MAR05643, encoded by SLC7A6 or SLC7A5. PMID 14770309, 14770310.
- Na+ [extracellular] + serine [cytosol] + valine [extracellular] -> Na+ [cytosol] + serine [extracellular] + valine [cytosol]. MAR05770, encoded by SLC7A6. PMID 14770309, 14770310.
- Na+ [extracellular] + serine [extracellular] + threonine [cytosol] -> Na+ [cytosol] + serine [cytosol] + threonine [extracellular]. MAR05644, encoded by SLC7A6 or SLC1A5 or SLC1A4. PMID 14770309, 14770310.
- cystine [extracellular] + serine [cytosol] -> cystine [cytosol] + serine [extracellular]. MAR08687, encoded by SLC7A9 and SLC7A6 and SLC3A1.
- H+ [extracellular] + serine [extracellular] -> H+ [cytosol] + serine [cytosol]. MAR06374, encoded by SLC36A1 or SLC36A4 or SLC36A3 or SLC36A2. PMID 12748860.
- serine [cytosol] -> serine [mitochondria]. MAR05114, encoded by SFXN1 or SFXN3. PMID 30442778.
- serine [cytosol] -> serine [peroxisome]. MAR04468, no gene assigned. Closed in the default model.
- Na+ [extracellular] + serine [extracellular] -> Na+ [cytosol] + serine [cytosol]. MAR06375, encoded by SLC6A15 or SLC38A1 or SLC38A2 or SLC38A4 or SLC6A19 or SLC6A14. PMID 12845534, 10823827, 11452978, 15632147. Closed in the default model.
- H+ [cytosol] + Na+ [extracellular] + serine [extracellular] -> H+ [extracellular] + Na+ [cytosol] + serine [cytosol]. MAR06381, encoded by SLC38A5 or SLC38A1 or SLC38A2 or SLC38A4 or SLC6A14. PMID 12845534. Closed in the default model.
- H+ [cytosol] + 2 Na+ [extracellular] + serine [extracellular] -> H+ [extracellular] + 2 Na+ [cytosol] + serine [cytosol]. MAR08735, encoded by SLC38A5.
- chloride [extracellular] + 2 Na+ [extracellular] + serine [extracellular] -> chloride [cytosol] + 2 Na+ [cytosol] + serine [cytosol]. MAR09600, encoded by SLC6A9 or SLC6A14. Closed in the default model.
- chloride [extracellular] + Na+ [extracellular] + serine [extracellular] -> chloride [cytosol] + Na+ [cytosol] + serine [cytosol]. Serine Transport by B0At3, encoded by CLTRN and SLC6A18. Closed in the default model.
- Na+ [extracellular] + threonine [extracellular] + tryptophan [cytosol] -> Na+ [cytosol] + threonine [cytosol] + tryptophan [extracellular]. MAR05787, encoded by SLC7A6. PMID 14770309, 14770310.
- threonine [cytosol] + tyrosine [extracellular] -> threonine [extracellular] + tyrosine [cytosol]. MAR05547, encoded by SLC7A5 or SLC4A5. PMID 14770309, 14770310. Closed in the default model.
- Na+ [extracellular] + threonine [extracellular] + tyrosine [cytosol] -> Na+ [cytosol] + threonine [cytosol] + tyrosine [extracellular]. MAR05789, encoded by SLC7A6. PMID 14770309, 14770310.
- Na+ [extracellular] + threonine [cytosol] + tryptophan [extracellular] -> Na+ [cytosol] + threonine [extracellular] + tryptophan [cytosol]. MAR05674, encoded by SLC7A6 or SLC7A5. PMID 14770309, 14770310.
- Na+ [extracellular] + proline [cytosol] + threonine [extracellular] -> Na+ [cytosol] + proline [extracellular] + threonine [cytosol]. MAR05792, encoded by SLC7A6. PMID 14770309, 14770310.
- Na+ [extracellular] + proline [extracellular] + tryptophan [cytosol] -> Na+ [cytosol] + proline [cytosol] + tryptophan [extracellular]. MAR05742, encoded by SLC7A6. PMID 14770309, 14770310.
- Na+ [extracellular] + proline [cytosol] + tryptophan [extracellular] -> Na+ [cytosol] + proline [extracellular] + tryptophan [cytosol]. MAR05671, encoded by SLC7A6 or SLC7A5. PMID 14770309, 14770310.
- Na+ [extracellular] + proline [extracellular] + tyrosine [cytosol] -> Na+ [cytosol] + proline [cytosol] + tyrosine [extracellular]. MAR05744, encoded by SLC7A6. PMID 14770309, 14770310.
- Na+ [extracellular] + proline [cytosol] + tyrosine [extracellular] -> Na+ [cytosol] + proline [extracellular] + tyrosine [cytosol]. MAR05701, encoded by SLC7A6. PMID 14770309, 14770310.
- Na+ [extracellular] + proline [extracellular] + valine [cytosol] -> Na+ [cytosol] + proline [cytosol] + valine [extracellular]. MAR05748, encoded by SLC7A6. PMID 14770309, 14770310.
- Na+ [extracellular] + proline [cytosol] + valine [extracellular] -> Na+ [cytosol] + proline [extracellular] + valine [cytosol]. MAR05777, encoded by SLC7A6. PMID 14770309, 14770310.
- Na+ [extracellular] + proline [extracellular] + threonine [cytosol] -> Na+ [cytosol] + proline [cytosol] + threonine [extracellular]. MAR05749, encoded by SLC7A6. PMID 14770309, 14770310.
- glutamate [mitochondria] + proline [cytosol] -> glutamate [cytosol] + proline [mitochondria]. MAR04963, no gene assigned. PMID 11004451, 8898903. Closed in the default model.
- cystine [extracellular] + glutamate [cytosol] -> cystine [cytosol] + glutamate [extracellular]. MAR04931, encoded by SLC7A11 and SLC3A2. PMID 14770309, 14770310.
- glutamate [extracellular] + H+ [extracellular] + K+ [cytosol] + 3 Na+ [extracellular] -> glutamate [cytosol] + H+ [cytosol] + K+ [extracellular] + 3 Na+ [cytosol]. MAR04932, encoded by SLC1A3 or SLC1A6 or SLC1A1 or SLC1A2 or SLC1A7. PMID 14530974. Closed in the default model.
- ATP [cytosol] + glutamate [cytosol] + H2O [cytosol] -> ADP [cytosol] + glutamate [extracellular] + H+ [cytosol] + Pi [cytosol]. MAR05332, encoded by SLC17A6 or SLC17A7 or SLC17A8. Closed in the default model.
- glutamate [extracellular] + Na+ [extracellular] -> glutamate [cytosol] + Na+ [cytosol]. MAR05330, encoded by SLC1A3 or SLC1A6 or SLC1A1 or SLC1A2 or SLC1A7 or SLC6A19 or SLC25A20. PMID 10823827. Closed in the default model.
- aspartate [mitochondria] + glutamate [cytosol] + H+ [inner mitochondria] -> aspartate [cytosol] + glutamate [mitochondria] + H+ [mitochondria]. MAR03825, encoded by SLC25A13 or SLC25A12. PMID 14598172, 18406340.
- aspartate [cytosol] -> aspartate [extracellular]. MAR09737, no gene assigned. Closed in the default model.
- aspartate [extracellular] + Na+ [extracellular] -> aspartate [cytosol] + Na+ [cytosol]. MAR05328, encoded by SLC1A3 or SLC1A6 or SLC1A1 or SLC1A2 or SLC25A20. PMID 10823827. Closed in the default model.
- 3-sulfinoalanine [cytosol] + aspartate [mitochondria] <-> 3-sulfinoalanine [mitochondria] + aspartate [cytosol]. MAR03863, encoded by SLC25A13 or SLC25A12.
- 3-sulfinoalanine [mitochondria] + glutamate [cytosol] + H+ [inner mitochondria] -> 3-sulfinoalanine [cytosol] + glutamate [mitochondria] + H+ [mitochondria]. MAR03864, encoded by SLC25A13 or SLC25A12.
- aspartate [extracellular] + H+ [extracellular] + K+ [cytosol] + 3 Na+ [extracellular] -> aspartate [cytosol] + H+ [cytosol] + K+ [extracellular] + 3 Na+ [cytosol]. MAR05447, encoded by SLC1A3 or SLC1A6 or SLC1A1 or SLC1A2 or SLC1A7. PMID 14530974. Closed in the default model.
- aspartate [extracellular] + Na+ [extracellular] + proline [cytosol] -> aspartate [cytosol] + Na+ [cytosol] + proline [extracellular]. Aspartate Intake by System Asct-1 Transporter, encoded by SLC1A4. PMID 14502423, 11824937.
- H+ [extracellular] + proline [extracellular] -> H+ [cytosol] + proline [cytosol]. MAR06373, encoded by SLC36A1 or SLC36A4 or SLC36A3 or SLC36A2. PMID 12748860.
- proline [cytosol] + H+ [inner mitochondria] -> H+ [mitochondria] + proline [mitochondria]. MAR05125, no gene assigned. PMID 11004451. Closed in the default model.
- proline [mitochondria] + H+ [inner mitochondria] -> H+ [mitochondria] + proline [cytosol]. MAR05126, no gene assigned. Closed in the default model.
- H+ [lysosome] + proline [lysosome] <-> H+ [cytosol] + proline [cytosol]. Transport of L-Proline   via Proton Symport, Reversible, Lysosomal (EC 1.14.11.2), encoded by SLC36A1. PMID 11390972, 11959859.
- proline [cytosol] -> proline [mitochondria]. Transport of L-Proline, Mitochondrial (EC 1.5.99.8), no gene assigned. Closed in the default model.
- H2O + L-Prolinylglycine <-> glycine + proline in the cytosol. Hydrolysis of Glycylproline, encoded by PEPD. PMID 15552267.
- H2O + Glycyl-Glycine <-> 2 glycine in the cytosol. Hydrolysis of Glycylycine for Uptake, encoded by CNDP2 or CNDP1. PMID 6993048, 4652039, 4919261, 20178671, 12473676.
- H2O + Glycylsarcosine <-> glycine + sarcosine in the cytosol. Hydrolysis of Glycylsarcosine for Uptake, encoded by TPP1. PMID 6746633, 4778946, 7171621, 3293467.
- H2O + Glycylproline <-> glycine + proline in the cytosol. Hydrolysis of Prolylglycine, encoded by PEPD. PMID 14580160, 2317925, 18340504.

Subsystem: Transport reactions